AGORA 1.03 Bacteroides sp. 4_3_47FAA: Pyrimidine synthesis
Organism: Bacteroides sp. 4_3_47FAA
25 reactions and 17 genes.

1. Carbamoyl-Phosphate Synthase (Glutamine-Hydrolysing) (CBPS), EC 6.3.5.5
   2 ATP + L-glutamine + H2O + Bicarbonate → 2 ADP + Carbamoyl phosphate + L-glutamate(1-) + 2 H+ + phosphate  (cytosol)
   Genes: 457394.3.peg.2975 or (457394.3.peg.887 and 457394.3.peg.888)

2. aspartate carbamoyltransferase (ASPCT), EC 2.1.3.2
   L-aspartate(1-) + Carbamoyl phosphate → N-Carbamoyl-L-aspartate + H+ + phosphate  (cytosol)
   Genes: 457394.3.peg.1269

3. Dihydroorotase (DHORTS), EC 3.5.2.3
   (S)-dihydroorotate + H2O ⇌ N-Carbamoyl-L-aspartate + H+  (cytosol)
   Genes: 457394.3.peg.1996

4. CTP Synthase (Glutamine) (CTPS2), EC 6.3.4.2
   ATP + L-glutamine + H2O + UTP → ADP + CTP + L-glutamate(1-) + 2 H+ + phosphate  (cytosol)
   Genes: 457394.3.peg.1255

5. dihydoorotic acid dehydrogenase (quinone8) (DHORD2)
   (S)-dihydroorotate + Ubiquinone-8 → Orotate + Ubiquinol-8  (cytosol)
   Genes: 457394.3.peg.1300 and 457394.3.peg.1301

6. Orotidine-5-phosphate pyrophosphate phosphoribosyltransferase (OROTPT)
   Orotate + 5-Phospho-alpha-D-ribose 1-diphosphate → Orotidine 5-phosphate + Diphosphate  (cytosol)
   Genes: 457394.3.peg.269

7. Orotidine-5-Phosphate Decarboxylase (OMPDC), EC 4.1.1.23
   H+ + Orotidine 5-phosphate → CO2 + UMP  (cytosol)
   Genes: 457394.3.peg.1498

8. dihydroorotic acid (menaquinone-8) (DHORD5)
   (S)-dihydroorotate + Menaquinone 8 → Menaquinol 8 + Orotate  (cytosol)
   Genes: 457394.3.peg.1300 and 457394.3.peg.1301

9. Fumarate dependent DHORD (DHORDfum), EC 1.3.98.1
   (S)-dihydroorotate + Fumarate → Orotate + Succinate  (cytosol)

10. (S)-Dihydroorotateoxygen oxidoreductase (DHORDi), EC 1.3.99.11
   (S)-dihydroorotate + O2 → Hydrogen peroxide + Orotate  (cytosol)
   Genes: 457394.3.peg.1300 and 457394.3.peg.1301

11. Uridine Kinase (ATP:Uridine) (URIK1), EC 2.7.1.213, 2.7.1.48
   ATP + Uridine → ADP + H+ + UMP  (cytosol)
   Genes: 457394.3.peg.12 or 457394.3.peg.1888

12. cytidine kinase (dCTP:Cytidine) (URIK10)
   Cytidine + dCTP → CMP + dCDP + H+  (cytosol)
   Genes: 457394.3.peg.1888

13. cytidine kinase (dUTP:Cytidine) (URIK11)
   Cytidine + dUTP → CMP + dUDP + H+  (cytosol)
   Genes: 457394.3.peg.1888

14. cytidine kinase (dATP:Cytidine) (URIK12)
   Cytidine + dATP → CMP + dADP + H+  (cytosol)
   Genes: 457394.3.peg.1888

15. cytidine kinase (dGTP:Cytidine) (URIK13)
   Cytidine + dGTP → CMP + dGDP + H+  (cytosol)
   Genes: 457394.3.peg.1888

16. cytidine kinase (dTTP:Cytidine) (URIK14)
   Cytidine + dTTP → CMP + dTDP + H+  (cytosol)
   Genes: 457394.3.peg.1888

17. uridine kinase (GTP:Uridine) (URIK2), EC 2.7.1.48
   GTP + Uridine → GDP + H+ + UMP  (cytosol)
   Genes: 457394.3.peg.12 or 457394.3.peg.1888

18. Urik3 (URIK3), EC 2.7.1.48
   ITP(3-) + Uridine → H+ + IDP(3-) + UMP  (cytosol)
   Genes: 457394.3.peg.12 or 457394.3.peg.1888

19. uridine kinase (UTP:Uridine) (URIK4)
   Uridine + UTP → H+ + UDP + UMP  (cytosol)
   Genes: 457394.3.peg.1888

20. uridine kinase (dCTP:Uridine) (URIK5)
   dCTP + Uridine → dCDP + H+ + UMP  (cytosol)
   Genes: 457394.3.peg.1888

21. uridine kinase (dUTP:Uridine) (URIK6)
   dUTP + Uridine → dUDP + H+ + UMP  (cytosol)
   Genes: 457394.3.peg.1888

22. uridine kinase (dATP:Uridine) (URIK7)
   dATP + Uridine → dADP + H+ + UMP  (cytosol)
   Genes: 457394.3.peg.1888

23. uridine kinase (dGTP:Uridine) (URIK8)
   dGTP + Uridine → dGDP + H+ + UMP  (cytosol)
   Genes: 457394.3.peg.1888

24. uridine kinase (dTTP:Uridine) (URIK9)
   dTTP + Uridine → dTDP + H+ + UMP  (cytosol)
   Genes: 457394.3.peg.1888

25. yUMP synthetase (YUMPS)
   alpha-D-Ribose 5-phosphate + uracil ⇌ H2O + Pseudouridine 5-phosphate  (cytosol)
   Genes: (457394.3.peg.1252 and 457394.3.peg.1719 and 457394.3.peg.4153) or (457394.3.peg.2530 and 457394.3.peg.574)

Genes: 457394.3.peg.1269, 457394.3.peg.2975, 457394.3.peg.887, 457394.3.peg.888, 457394.3.peg.1255, 457394.3.peg.1300, 457394.3.peg.1301, 457394.3.peg.1996, 457394.3.peg.1498, 457394.3.peg.269, 457394.3.peg.12, 457394.3.peg.1888, 457394.3.peg.1252, 457394.3.peg.1719, 457394.3.peg.4153, 457394.3.peg.2530, 457394.3.peg.574